molybdenum cofactor biosynthesis in Massilia sp. WF1
Subsystem of 1406431.0 (lanl/friendlyNets), a genome-scale metabolic model of Massilia sp. WF1. It holds 8 reactions and 9 genes.
The model file names no subsystems; reactions are grouped by the subsystem or pathway that their identifiers have in BiGG, VMH, KEGG or MetaCyc, so a group may be only a fragment of its pathway.

- Molybdate [extracellular space] + H2O [cytosol] + ATP [cytosol] -> Molybdate [cytosol] + ADP [cytosol] + Phosphate [cytosol] + H+ [cytosol]. ATP phosphohydrolase (molybdate-importing) (EC 3.6.3.29, 3.A.1.8.-), encoded by WP_047826868.1.
- 5'-O-{[({[(5aR,8R,9aR)-2-amino-4-oxo-6-sulfanyl-7-sulfido-3,5,5a,8,9a,10-hexahydro-4H-pyrano[3,2-g]pteridin-8-yl]methoxy}phosphinato)oxy]phosphinato}adenosine + H+ + Molybdate -> Mo-molybdopterin + H2O + AMP in the cytosol. adenylyl-molybdopterin:molybdate molybdate transferase (AMP-forming) (EC 2.10.1.1), encoded by WP_047825055.1 or WP_047825891.1.
- Carboxyadenylated-MPT-synthases + PPi -> MPT-Synthases + ATP in the cytosol. adenylyltransferase and sulfurtransferase MOCS3 (EC 2.7.7.80), encoded by WP_052234387.1.
- Molybdopterin + 2 MPT-Synthases -> H2O + 8-amino-2,12,12-trihydroxy-4,4a,5a,6,9,10,11,11a,12,12a-decahydro-[1,3,2]dioxaphosphinino[4',5':5,6]pyrano[3,2-g]pteridine 2-oxide + 2 Thiocarboxylated-MPT-synthases in the cytosol. thiocarboxylated molybdopterin synthase:cyclic pyranopterin monophosphate sulfurtransferase (EC 2.8.1.12), encoded by WP_047826446.1.
- 8-amino-2,12,12-trihydroxy-4,4a,5a,6,9,10,11,11a,12,12a-decahydro-[1,3,2]dioxaphosphinino[4',5':5,6]pyrano[3,2-g]pteridine 2-oxide + 2 Thiocarboxylated-MPT-synthases + H2O <-> Molybdopterin + 2 C-terminal Gly-Gly residue + 4 H+ in the cytosol. rxn41896_c0 (EC 2.8.1.12), encoded by WP_047826446.1.
- ATP + Molybdopterin <-> PPi + 5'-O-{[({[(5aR,8R,9aR)-2-amino-4-oxo-6-sulfanyl-7-sulfido-3,5,5a,8,9a,10-hexahydro-4H-pyrano[3,2-g]pteridin-8-yl]methoxy}phosphinato)oxy]phosphinato}adenosine in the cytosol. ATP:molybdopterin adenylyltransferase (EC 2.7.7.75), encoded by WP_047821523.1.
- H2O + (8S)-3',8-cyclo-7,8-dihydroguanosine 5'-triphosphate <-> PPi + 8-amino-2,12,12-trihydroxy-4,4a,5a,6,9,10,11,11a,12,12a-decahydro-[1,3,2]dioxaphosphinino[4',5':5,6]pyrano[3,2-g]pteridine 2-oxide in the cytosol. rxn45996_c0 (EC 4.6.1.17), encoded by WP_052234049.1.
- A(H2) + S-Adenosyl-L-methionine + GTP <-> an oxidized electron carrier + (8S)-3',8-cyclo-7,8-dihydroguanosine 5'-triphosphate + L-Methionine + H+ + 5'-Deoxyadenosine in the cytosol. rxn45425_c0 (EC 4.1.99.22), encoded by WP_082439434.1 or WP_229411211.1.

Genes: WP_047826868.1, WP_047826446.1, WP_052234387.1, WP_082439434.1, WP_229411211.1, WP_052234049.1, WP_047825055.1, WP_047825891.1, WP_047821523.1